IMP synthesis in an organism or community that the file does not name
Subsystem of Model Exported from COBRA Toolbox (emilpaulitz/PCM), a genome-scale metabolic model of an organism or community that the file does not name. It holds 7 reactions and 6 genes.

1. AICAR transformylase, EC 2.1.2.3
   10-Formyltetrahydrofolate + 5-amino-1-(5-phospho-D-ribosyl)imidazole-4-carboxamide + 11.5694 prot_G00459 => 5,6,7,8-Tetrahydrofolate + 5-Formamidoimidazole-4-carboxamide ribotide  (chloroplast)
   Genes: ATTanz_1_2G34320

2. PRAM_GAR lygase, EC 6.3.4.13
   Adenosine 5-triphosphate + Glycine + 5-phospho-beta-D-ribosylaminium + 1.8621 prot_G00111 => Adenosine 5-diphosphate + Orthophosphate + H+, proton + 5-phosphoribosylglycineamide  (chloroplast)
   Genes: ATTanz_1_1G18680

3. MTHF_nfgar formyltransferase, EC 2.1.2.2
   10-Formyltetrahydrofolate + 5-phosphoribosylglycineamide + 0.187062 prot_G00319 => H+, proton + 5,6,7,8-Tetrahydrofolate + 5-phosphoribosyl-formylglycinamide  (chloroplast)
   Genes: ATTanz_1_1G37810

4. FGAM_L-glutamate amido-ligase, EC 6.3.5.3
   H2O, water + Adenosine 5-triphosphate + Glutamine + 5-phosphoribosyl-formylglycinamide + 0.447034 prot_standard => Adenosine 5-diphosphate + Orthophosphate + Glutamate + H+, proton + 5-phosphoribosyl-N-formyl glycineamidine  (chloroplast)

5. 2-Formamido-5-phospo-ribosyl acetamide cyclo-ligase, EC 6.3.3.1
   Adenosine 5-triphosphate + 5-phosphoribosyl-N-formyl glycineamidine + 2.395 prot_G00916 => Adenosine 5-diphosphate + Orthophosphate + H+, proton + 5-Aminoimidazole ribonucleotide  (chloroplast)
   Genes: ATTanz_1_3G50680

6. PIMCAR carboxy-lyase, EC 4.1.1.21
   5-Aminoimidazole ribonucleotide + CO2, carbon dioxide + 0.209643 prot_G00629 => H+, proton + 5-amino-1-(5-phosphonato-D-ribosyl)imidazolium-4-carboxylate  (chloroplast)
   Genes: ATTanz_1_2G36880

7. SAICAR synthetase, EC 6.3.2.6
   Adenosine 5-triphosphate + Aspartate + 5-amino-1-(5-phosphonato-D-ribosyl)imidazolium-4-carboxylate + 0.138602 prot_G00864 => Adenosine 5-diphosphate + Orthophosphate + 2 H+, proton + (2S)-2-[5-amino-1-(5-O-phosphonato-beta-D-ribosyl)imidazole-4-carboxamido]succinate  (chloroplast)
   Genes: ATTanz_1_3G30310

Genes: ATTanz_1_2G34320, ATTanz_1_3G50680, ATTanz_1_1G37810, ATTanz_1_2G36880, ATTanz_1_1G18680, ATTanz_1_3G30310